Pantothenate and coa biosynthesis in Saccharomyces cerevisiae S288C
Subsystem of The Consensus Genome-Scale Metabolic Model of Yeast (SysBioChalmers/overflow), a genome-scale metabolic model of Saccharomyces cerevisiae S288C. It holds 11 reactions and 11 genes.

reaction | equation | compartment | EC | gene rule | PMID
2-dehydropantoate 2-reductase | 0.475789 prot_P38787 + 2-dehydropantoate + H+ + NADPH => (R)-pantoate + NADP(+) | cytoplasm | 1.1.1.169 | PAN5 [YHR063C] | -
pantothenate synthase | 0.0762626 prot_P40459 + (R)-pantoate + ATP + beta-alanine => (R)-pantothenate + AMP + diphosphate + H+ | cytoplasm | 6.3.2.1 | PAN6 [YIL145C] | -
pantothenate kinase | 5.35941 prot_Q04430 + (R)-pantothenate + ATP => (R)-4'-phosphopantothenic acid + ADP + H+ | cytoplasm | 2.7.1.33 | CAB1 [YDR531W] | -
phosphopantothenate-cysteine ligase | 4.01025 prot_P40506 + (R)-4'-phosphopantothenic acid + CTP + L-cysteine => CMP + diphosphate + H+ + N-[(R)-4-phosphonopantothenoyl]-L-cysteine | cytoplasm | 6.3.2.5 | CAB2 [YIL083C] | -
phosphopantothenoylcysteine decarboxylase | 5.98448 prot_P36024 + 6.24885 prot_P36076 + 7.0545 prot_Q08438 + H+ + N-[(R)-4-phosphonopantothenoyl]-L-cysteine => CO2 + pantetheine 4'-phosphate | cytoplasm | 4.1.1.36 | CAB3 [YKL088W] and SIS2 [YKR072C] and VHS3 [YOR054C] | -
pantetheine-phosphate adenylyltransferase | 1.96368 prot_P53332 + ATP + H+ + pantetheine 4'-phosphate => 3'-dephospho-CoA + diphosphate | cytoplasm | 2.7.7.3 | CAB4 [YGR277C] | 19266201
dephospho-CoA kinase | 1.36346 prot_Q03941 + 3'-dephospho-CoA + ATP => ADP + CoA + H+ | cytoplasm | - | CAB5 [YDR196C] | -
3-methyl-2-oxobutanoate hydroxymethyltransferase | 12.2268 prot_P38122 [cytoplasm] + 3-methyl-2-oxobutanoate [mitochondrion] + 5,10-methylenetetrahydrofolate [mitochondrion] + H2O [mitochondrion] => 2-dehydropantoate [mitochondrion] + THF [mitochondrion] | several | 2.1.2.11 | ECM31 [YBR176W] | -
acyl carrier protein synthase | 1.98145 prot_Q12036 [cytoplasm] + CoA [mitochondrion] + H2O [mitochondrion] => adenosine 3',5'-bismonophosphate [mitochondrion] + 2 H+ [mitochondrion] + pantetheine 4'-phosphate [mitochondrion] | several | 2.7.8.7 | PPT2 [YPL148C] | -
panthetheine-phosphate adenylyltransferase | 3.21474 prot_standard [cytoplasm] + ATP [mitochondrion] + H+ [mitochondrion] + pantetheine 4'-phosphate [mitochondrion] => 3'-dephospho-CoA [mitochondrion] + diphosphate [mitochondrion] | several | - | - | -
dephospho-CoA kinase | 1.36346 prot_Q03941 [cytoplasm] + 3'-dephospho-CoA [mitochondrion] + ATP [mitochondrion] => ADP [mitochondrion] + CoA [mitochondrion] + H+ [mitochondrion] | several | 2.7.1.24 | CAB5 [YDR196C] | -